# beta-Lactam resistance - Microbacterium sp. Nx66
KEGG pathway minx01501
Organism: Microbacterium sp. Nx66 (Prokaryotes > Bacteria > Actinomycetota > Microbacterium)
Genes are placed on KEGG's reference pathway by orthology. The organism may not use every step.
Only part of this genome's gene assignments is listed here.
Class: Human Diseases > Drug resistance: antimicrobial

[Interactions and regulation (reference wiring, genes placed by orthology)]
* Key: -> activation, -| inhibition, => induced expression, =| repressed expression, --- binding, -+- dissociation, ..> indirect effect, -/- lost interaction, ... state change.
* MICNX66_2350 [penP]/MICNX66_3189 [penP] -| beta-Lactam antibiotics
* beta-Lactam antibiotics -| MICNX66_2116 [ftsI]
* beta-Lactam antibiotics -> yliA (indirect effect)

[Genes]
* MICNX66_2116: Cell division protein FtsI (Peptidoglycan synthetase) [K03587; EC 3.4.16.4]
* yliA (MICNX66_0796): oligopeptide transport system ATP-binding protein [K10823, K15583]
* yliA (MICNX66_1156): oligopeptide transport system ATP-binding protein [K10823, K15583]
* yliA (MICNX66_3206): oligopeptide transport system ATP-binding protein [K10823, K15583]
* MICNX66_2350: Serine hydrolase [K17836; EC 3.5.2.6]
* MICNX66_3189: Serine hydrolase [K17836; EC 3.5.2.6]
